AGORA 1.03 Lactobacillus vaginalis ATCC 49540: Terpenoid backbone biosynthesis
Organism: Lactobacillus vaginalis ATCC 49540
12 reactions and 4 genes.

reaction | equation | compartment | EC | gene rule | PMID
1-deoxy-D-xylulose 5-phosphate synthase | Glyceraldehyde 3-phosphate + H+ + pyruvate → CO2 + 1-deoxy-D-xylulose 5-phosphate | cytosol | 2.2.1.7 | 525366.3.peg.699 | -
1-deoxy-D-xylulose reductoisomerase | 1-deoxy-D-xylulose 5-phosphate + H+ + NADPH → 2-C-methyl-D-erythritol 4-phosphate + NADP+ | cytosol | 1.1.1.267 | - | -
2-C-methyl-D-erythritol 4-phosphate cytidylyltransferase | 2-C-methyl-D-erythritol 4-phosphate + CTP + H+ → 4-(cytidine 5-diphospho)-2-C-methyl-D-erythritol + Diphosphate | cytosol | 2.7.7.60 | - | -
4-(cytidine 5-diphospho)-2-C-methyl-D-erythritol kinase | 4-(cytidine 5-diphospho)-2-C-methyl-D-erythritol + ATP → 2-phospho-4-(cytidine 5-diphospho)-2-C-methyl-D-erythritol + ADP + H+ | cytosol | 2.7.1.148 | g.2018.peg.642 | -
2-C-methyl-D-erythritol 2,4-cyclodiphosphate synthase | 2-phospho-4-(cytidine 5-diphospho)-2-C-methyl-D-erythritol → 2-C-methyl-D-erythritol 2,4-cyclodiphosphate + CMP | cytosol | 4.6.1.12 | - | -
2C-methyl-D-erythritol 2,4 cyclodiphosphate dehydratase | 2-C-methyl-D-erythritol 2,4-cyclodiphosphate + NADH → 1-hydroxy-2-methyl-2-(E)-butenyl 4-diphosphate + H2O + NAD+ | cytosol | - | - | -
1-hydroxy-2-methyl-2-(E)-butenyl 4-diphosphate reductase (dmpp) | 1-hydroxy-2-methyl-2-(E)-butenyl 4-diphosphate + H+ + NADH → Dimethylallyl diphosphate + H2O + NAD+ | cytosol | 1.17.1.2 | - | -
geranylgeranyltranstransferase | 2-trans,6-trans,10-trans-geranylgeranyl diphosphate(3-) + Isopentenyl diphosphate → all-trans-Pentaprenyl diphosphate + Diphosphate | cytosol | 2.5.1.81 | g.2018.peg.957 or g.2018.peg.206 | -
trans-pentaprenyltranstransferase | Isopentenyl diphosphate + all-trans-Pentaprenyl diphosphate → all-trans-Hexaprenyl diphosphate + Diphosphate | cytosol | 2.5.1.- | g.2018.peg.957 or g.2018.peg.206 | -
trans-hexaprenyltranstransferase | all-trans-Hexaprenyl diphosphate + Isopentenyl diphosphate → all-trans-Heptaprenyl diphosphate + Diphosphate | cytosol | 2.5.1.- | g.2018.peg.957 or (g.2018.peg.206 and unknown gene) | -
all-trans-Heptaprenyltransferase | all-trans-Heptaprenyl diphosphate + Isopentenyl diphosphate → all-trans-Octaprenyl diphosphate + Diphosphate | cytosol | - | g.2018.peg.957 | -
prenyl transferase | Farnesyl diphosphate + 4 Isopentenyl diphosphate → all-trans-Heptaprenyl diphosphate + 4 Diphosphate | cytosol | - | - | -

Genes: g.2018.peg.642, 525366.3.peg.699, g.2018.peg.957, g.2018.peg.206